Pantothenate and CoA biosynthesis in Achromobacter xylosoxidans
Subsystem of KBase model GCF_001457475.1, a genome-scale metabolic model of Achromobacter xylosoxidans. It holds 11 reactions and 12 genes.
The model file names no subsystems; reactions are grouped by the subsystem or pathway that their identifiers have in BiGG, VMH, KEGG or MetaCyc, so a group may be only a fragment of its pathway.

reaction | equation | compartment | EC | gene rule | PMID
rxn06023_c0: CoA:apo-[acyl-carrier-protein] pantetheinephosphotransferase | CoA + apo-ACP ⇌ Adenosine 3-5-bisphosphate + ACP | cytosol | 2.7.8.-, 2.7.8.7 | AT699_RS22885 | -
rxn12510_c0: ATP:pantothenate 4'-phosphotransferase | ATP + PAN ⇌ ADP + H+ + 4-phosphopantothenate | cytosol | 2.7.1.33 | AT699_RS29790 | -
rxn09177_c0: (R)-4'-Phosphopantothenate:L-cysteine ligase | CTP + L-Cysteine + 4-phosphopantothenate → PPi + CMP + 2 H+ + (R)-4'-Phosphopantothenoyl-L-cysteine | cytosol | 6.3.2.5 | AT699_RS19175 | -
rxn02341_c0: N-[(R)-4'-Phosphopantothenoyl]-L-cysteine carboxy-lyase | H+ + (R)-4'-Phosphopantothenoyl-L-cysteine → CO2 + Phosphopantetheine | cytosol | 4.1.1.36 | AT699_RS19175 | -
rxn02175_c0: ATP:pantetheine-4'-phosphate adenylyltransferase | ATP + Phosphopantetheine ⇌ PPi + Dephospho-CoA | cytosol | 2.7.7.3 | AT699_RS26370 | -
rxn00100_c0: ATP:dephospho-CoA 3'-phosphotransferase | ATP + Dephospho-CoA → ADP + CoA + H+ | cytosol | 2.7.1.24 | AT699_RS02775 | -
rxn12512_c0: (R)-4'-Phosphopantothenate:L-cysteine ligase | ATP + L-Cysteine + 4-phosphopantothenate → PPi + AMP + 2 H+ + (R)-4'-Phosphopantothenoyl-L-cysteine | cytosol | 6.3.2.5, 6.3.2.51 | AT699_RS19175 | -
rxn01790_c0: (R)-Pantoate:NADP+ 2-oxidoreductase | NADP + Pantoate ⇌ NADPH + H+ + 2-Dehydropantoate | cytosol | 1.1.1.169 | AT699_RS06335 or AT699_RS00265 | -
rxn00912_c0: 5,10-Methylenetetrahydrofolate:3-methyl-2-oxobutanoate hydroxymethyltransferase | H2O + 3-Methyl-2-oxobutanoate + 5-10-Methylenetetrahydrofolate ⇌ Tetrahydrofolate + 2-Dehydropantoate | cytosol | 2.1.2.11 | AT699_RS01345 | -
rxn02186_c0: 2,3-Dihydroxy-3-methylbutanoate:NADP+ oxidoreductase (isomerizing) | NADPH + H+ + ALCTT ⇌ NADP + 2,3-Dihydroxy-isovalerate | cytosol | 1.1.1.86 | AT699_RS06335 | -
rxn00898_c0: 2,3-Dihydroxy-3-methylbutanoate hydro-lyase | 2,3-Dihydroxy-isovalerate → H2O + 3-Methyl-2-oxobutanoate | cytosol | 4.2.1.9 | AT699_RS27805 and AT699_RS15040 and AT699_RS03890 and AT699_RS11230 | -